Transport reactions in Homo sapiens (part 17 of 19)
Subsystem of blankName (kaist-sbml/BtaSBML2964), a genome-scale metabolic model of Homo sapiens. It holds 4054 reactions and 575 genes.

3480. Transport of 6, 7-Dihydroxy-1, 2, 3, 4-Tetrahydroisoquinoline (MAR12031)
   6,7-dihydroxy-1,2,3,4-tetrahydroisoquinoline [cytosol] ⇌ 6,7-dihydroxy-1,2,3,4-tetrahydroisoquinoline [extracellular]
   Evidence: PMID 8420138

3481. Transport of 6, 7-Dihydroxy-1, 2, 3, 4-Tetrahydroisoquinoline (MAR12033)
   1,2-dehydrosalsolinol [cytosol] ⇌ 1,2-dehydrosalsolinol [extracellular]
   Evidence: PMID 8420138

3482. Ganglioside Ga1 (Asialo Gm1) Endocytosis (MAR12045)
   GA1 [extracellular] → GA1 [lysosome]

3483. Ganglioside Gm1A Endocytosis (MAR12046)
   GM1alpha [extracellular] → GM1alpha [lysosome]

3484. Ganglioside Gm2A Endocytosis (MAR12047)
   GM2alpha [extracellular] → GM2alpha [lysosome]

3485. Lactosylceramide Endocytosis (MAR12048)
   Galactosyl Glucosyl Ceramide [extracellular] → Galactosyl Glucosyl Ceramide [Golgi apparatus]

3486. Lactosylceramide Endocytosis (MAR12049)
   Galactosyl Glucosyl Ceramide [extracellular] → Galactosyl Glucosyl Ceramide [lysosome]

3487. Ganglioside Gd3 Endocytosis (MAR12051)
   GD3 [extracellular] → GD3 [Golgi apparatus]

3488. Ganglioside Gd3 Endocytosis (MAR12052)
   GD3 [extracellular] → GD3 [lysosome]

3489. Transport of Gd3, Lysosomal (MAR12122)
   GD3 [lysosome] → GD3 [cytosol]

3490. Transport of Gd3, Mitochondrial (MAR12123)
   GD3 [cytosol] → GD3 [mitochondria]

3491. Ganglioside Gm1 Endocytosis (MAR12057)
   Ganglioside Gm1 [extracellular] → Ganglioside Gm1 [Golgi apparatus]

3492. Ganglioside Gm1 Endocytosis (MAR12058)
   Ganglioside Gm1 [extracellular] → Ganglioside Gm1 [lysosome]

3493. Ganglioside Gm2 Endocytosis (MAR12059)
   GM2 [extracellular] → GM2 [Golgi apparatus]

3494. Ganglioside Gm2 Endocytosis (MAR12060)
   GM2 [extracellular] → GM2 [lysosome]

3495. Ammonia Er Transport, Diffusion (MAR12089)
   NH4+ [cytosol] ⇌ NH4+ [endoplasmic reticulum]

3496. Omega Hydroxy Testosterone Transport (MAR12090)
   19-hydroxytestosterone [cytosol] ⇌ 19-hydroxytestosterone [endoplasmic reticulum]

3497. UDPgalactose Transport (Nuclear) (MAR12091)
   UDP-galactose [cytosol] → UDP-galactose [nucleus]

3498. UDPgalactose Transport, Endoplasmatic Reticulum (MAR12092)
   UDP-galactose [cytosol] → UDP-galactose [endoplasmic reticulum]

3499. Fatty Acid Intracellular Transport, Mitochondrial (MAR12093)
   (9Z,12Z,15Z,18Z)-tetracosatetraenoyl-CoA [cytosol] ⇌ (9Z,12Z,15Z,18Z)-tetracosatetraenoyl-CoA [mitochondria]

3500. Fatty Acid Intracellular Transport, Mitochondrial (MAR12094)
   (6Z,9Z,12Z,15Z,18Z)-tetracosapentaenoyl-CoA [cytosol] ⇌ (6Z,9Z,12Z,15Z,18Z)-tetracosapentaenoyl-CoA [mitochondria]

3501. Fatty Acid Intracellular Transport, Mitochondrial (MAR12095)
   (9Z,12Z,15Z,18Z,21Z)-tetracosapentaenoyl-CoA [cytosol] ⇌ (9Z,12Z,15Z,18Z,21Z)-tetracosapentaenoyl-CoA [mitochondria]

3502. Phytoceramide Transport, Golgi Apparatus (MAR12098)
   Phytoceramide [cytosol] → Phytoceramide [Golgi apparatus]

3503. Phytoceramide Transport, Endoplasmatic Reticulum (MAR12099)
   Phytoceramide [cytosol] → Phytoceramide [endoplasmic reticulum]

3504. Sphingosine Intracellular Transport (MAR12102)
   sphingosine [cytosol] ⇌ sphingosine [nucleus]

3505. Sphingosine Intracellular Transport (MAR12103)
   sphingosine [cytosol] ⇌ sphingosine [Golgi apparatus]

3506. Dihydroceramide Transport, Golgi Apparatus (MAR12107)
   dihydroceramide pool [cytosol] → dihydroceramide pool [Golgi apparatus]

3507. Dihydroceramide Transport, Endoplasmatic Reticulum (MAR12108)
   dihydroceramide pool [cytosol] → dihydroceramide pool [endoplasmic reticulum]

3508. Phytosphingosine Transport, from Golgi to Cytosol (Flippase?) (MAR12109)
   phytosphingosine [Golgi apparatus] → phytosphingosine [cytosol]

3509. Phytosphingosine Transport, from Er to Cytosol (Flippase?) (MAR12110)
   phytosphingosine [endoplasmic reticulum] → phytosphingosine [cytosol]

3510. Transport of 3, 4-Dihydroxyphenylethanol via Passive Diffusion (MAR12113)
   3,4-Dihydroxyphenylethanol [extracellular] ⇌ 3,4-Dihydroxyphenylethanol [cytosol]

3511. Galactocerebroside Intracellular Transport (MAR12115)
   D-galactosyl-N-acylsphingosine [cytosol] ⇌ D-galactosyl-N-acylsphingosine [endoplasmic reticulum]

3512. Galactocerebroside Intracellular Transport (MAR12116)
   D-galactosyl-N-acylsphingosine [cytosol] ⇌ D-galactosyl-N-acylsphingosine [nucleus]

3513. Ceramide Transport Protei (MAR12117)
   ceramide pool [cytosol] ⇌ ceramide pool [nucleus]

3514. Transport of Gd1A (MAR12118)
   GD1a [Golgi apparatus] → GD1a [cytosol]

3515. Transport of Gd1A (MAR12119)
   GD1a [cytosol] → GD1a [nucleus]

3516. ADP/ATP Transporter, Golgi (MAR12120)
   ADP [Golgi apparatus] + ATP [cytosol] → ADP [cytosol] + ATP [Golgi apparatus]

3517. Transport of Gd1B (MAR12121)
   GD1b [cytosol] ⇌ GD1b [lysosome]

3518. Adenosine 3', 5'-Bisphosphate Lysosome Transport (MAR12124)
   PAP [lysosome] → PAP [cytosol]

3519. Glucuronidated bile acid excretion (CA-24G) (MAR12169)
   ATP [cytosol] + H2O [cytosol] + Cholic acid-24glucuronide, CA-24G [cytosol] → ADP [cytosol] + H+ [cytosol] + Pi [cytosol] + Cholic acid-24glucuronide, CA-24G [extracellular]
   Genes: ABCC2 or ABCC3 or ABCG2
   Evidence: PMID 10529008, 25210150

3520. Glucuronidated Compound Transport (CA-24G) (MAR12170)
   Cholic acid-24glucuronide, CA-24G [cytosol] ⇌ Cholic acid-24glucuronide, CA-24G [endoplasmic reticulum]

3521. Glucuronidated bile acid excretion (CDCA-24G) (MAR12176)
   ATP [cytosol] + H2O [cytosol] + Chenodeoxycholic acid-24glucuronide, CDCA-24G [cytosol] → ADP [cytosol] + H+ [cytosol] + Pi [cytosol] + Chenodeoxycholic acid-24glucuronide, CDCA-24G [extracellular]
   Genes: ABCC2 or ABCB11 or ABCC3 or ABCG2
   Evidence: PMID 10529008, 25210150

3522. Glucuronidated Compound Transport (CDCA-24G) (MAR12177)
   Chenodeoxycholic acid-24glucuronide, CDCA-24G [cytosol] ⇌ Chenodeoxycholic acid-24glucuronide, CDCA-24G [endoplasmic reticulum]

3523. Glucuronidated bile acid excretion (CDCA-3G) (MAR12180)
   ATP [cytosol] + H2O [cytosol] + Chenodeoxycholic acid-3glucuronide, CDCA-3G [cytosol] → ADP [cytosol] + H+ [cytosol] + Pi [cytosol] + Chenodeoxycholic acid-3glucuronide, CDCA-3G [extracellular]
   Genes: ABCC2 or ABCB11 or ABCC3 or ABCG2
   Evidence: PMID 10529008, 25210150

3524. Glucuronidated Compound Transport (CDCA-3G) (MAR12181)
   Chenodeoxycholic acid-3glucuronide, CDCA-3G [cytosol] ⇌ Chenodeoxycholic acid-3glucuronide, CDCA-3G [endoplasmic reticulum]

3525. Glucuronidated bile acid excretion (DCA-24g) (MAR12189)
   ATP [cytosol] + H2O [cytosol] + Deoxycholic acid-24glucuronide, CDA-24G [cytosol] → ADP [cytosol] + H+ [cytosol] + Pi [cytosol] + Deoxycholic acid-24glucuronide, CDA-24G [extracellular]
   Genes: ABCC2 or ABCB11 or ABCC3 or ABCG2
   Evidence: PMID 10529008, 25210150

3526. Glucuronidated Compound Transport (DCA-24g) (MAR12190)
   Deoxycholic acid-24glucuronide, CDA-24G [cytosol] ⇌ Deoxycholic acid-24glucuronide, CDA-24G [endoplasmic reticulum]

3527. Glucuronidated bile acid excretion (DCA-3G) (MAR12193)
   ATP [cytosol] + H2O [cytosol] + Deoxycholic acid-3glucuronide, CDA-3G [cytosol] → ADP [cytosol] + H+ [cytosol] + Pi [cytosol] + Deoxycholic acid-3glucuronide, CDA-3G [extracellular]
   Genes: ABCC2 or ABCB11 or ABCC3 or ABCG2
   Evidence: PMID 10529008, 25210150

3528. Glucuronidated Compound Transport (DCA-3G) (MAR12194)
   Deoxycholic acid-3glucuronide, CDA-3G [cytosol] ⇌ Deoxycholic acid-3glucuronide, CDA-3G [endoplasmic reticulum]

3529. Glucuronidated bile acid excretion (HCA-24G) (MAR12248)
   ATP [cytosol] + H2O [cytosol] + Hyocholic acid-24glucuronide, HCA-24G [cytosol] → ADP [cytosol] + H+ [cytosol] + Pi [cytosol] + Hyocholic acid-24glucuronide, HCA-24G [extracellular]
   Genes: ABCC2 or ABCB11 or ABCC3 or ABCG2
   Evidence: PMID 10529008, 25210150

3530. Glucuronidated Compound Transport (HCA-24G) (MAR12249)
   Hyocholic acid-24glucuronide, HCA-24G [cytosol] ⇌ Hyocholic acid-24glucuronide, HCA-24G [endoplasmic reticulum]

3531. Glucuronidated bile acid excretion (HCA-6G) (MAR12252)
   ATP [cytosol] + H2O [cytosol] + Hyocholic acid-6glucuronide, HCA-6G [cytosol] → ADP [cytosol] + H+ [cytosol] + Pi [cytosol] + Hyocholic acid-6glucuronide, HCA-6G [extracellular]
   Genes: ABCC2 or ABCB11 or ABCC3 or ABCG2
   Evidence: PMID 10529008, 25210150

3532. Glucuronidated Compound Transport (HCA-6G) (MAR12253)
   Hyocholic acid-6glucuronide, HCA-6G [cytosol] ⇌ Hyocholic acid-6glucuronide, HCA-6G [endoplasmic reticulum]

3533. Glucuronidated bile acid excretion (HDCA-24G) (MAR12256)
   ATP [cytosol] + H2O [cytosol] + Hyodeoxycholic acid-24glucuronide, HDCA-24G [cytosol] → ADP [cytosol] + H+ [cytosol] + Pi [cytosol] + Hyodeoxycholic acid-24glucuronide, HDCA-24G [extracellular]
   Genes: ABCC2 or ABCB11 or ABCC3 or ABCG2
   Evidence: PMID 10529008, 25210150

3534. Glucuronidated Compound Transport (HDCA-24G) (MAR12257)
   Hyodeoxycholic acid-24glucuronide, HDCA-24G [cytosol] ⇌ Hyodeoxycholic acid-24glucuronide, HDCA-24G [endoplasmic reticulum]

3535. Glucuronidated bile acid excretion (HDCA-6G) (MAR12260)
   ATP [cytosol] + H2O [cytosol] + Hyodeoxycholic acid-6glucuronide, HDCA-6G [cytosol] → ADP [cytosol] + H+ [cytosol] + Pi [cytosol] + Hyodeoxycholic acid-6glucuronide, HDCA-6G [extracellular]
   Genes: ABCC2 or ABCB11 or ABCC3 or ABCG2
   Evidence: PMID 10529008, 25210150

3536. Glucuronidated Compound Transport (HDCA-6G) (MAR12261)
   Hyodeoxycholic acid-6glucuronide, HDCA-6G [cytosol] ⇌ Hyodeoxycholic acid-6glucuronide, HDCA-6G [endoplasmic reticulum]

3537. Glucuronidated bile acid excretion (LCA-24G) (MAR12274)
   ATP [cytosol] + H2O [cytosol] + Lithocholic acid-24glucuronide, CDCA-24G [cytosol] → ADP [cytosol] + H+ [cytosol] + Pi [cytosol] + Lithocholic acid-24glucuronide, CDCA-24G [extracellular]
   Genes: ABCC2 or ABCB11 or ABCC3 or ABCG2
   Evidence: PMID 10529008, 25210150

3538. Glucuronidated Compound Transport (LCA-24G) (MAR12275)
   Lithocholic acid-24glucuronide, CDCA-24G [cytosol] ⇌ Lithocholic acid-24glucuronide, CDCA-24G [endoplasmic reticulum]

3539. Glucuronidated bile acid excretion (LCA-3G) (MAR12278)
   ATP [cytosol] + H2O [cytosol] + Lithocholic acid-3glucuronide, CDCA-3G [cytosol] → ADP [cytosol] + H+ [cytosol] + Pi [cytosol] + Lithocholic acid-3glucuronide, CDCA-3G [extracellular]
   Genes: ABCC2 or ABCB11 or ABCC3 or ABCG2
   Evidence: PMID 10529008, 25210150

3540. Glucuronidated Compound Transport (LCA-3G) (MAR12279)
   Lithocholic acid-3glucuronide, CDCA-3G [cytosol] ⇌ Lithocholic acid-3glucuronide, CDCA-3G [endoplasmic reticulum]

3541. Bile salt transport (hyodeoxycholic acid) (MAR12283)
   hyodeoxycholate [cytosol] ⇌ hyodeoxycholate [endoplasmic reticulum]
   Evidence: PMID 15975683

3542. 1A25HVITD2tm (MAR13029)
   1-alpha,25-dihydroxyvitamin D2 [mitochondria] ⇌ 1-alpha,25-dihydroxyvitamin D2 [cytosol]

3543. 1A25HVITD2t (MAR13028)
   1-alpha,25-dihydroxyvitamin D2 [cytosol] ⇌ 1-alpha,25-dihydroxyvitamin D2 [extracellular]

3544. GLACtm (MAR13076)
   D-glucurono-6,3-lactone [cytosol] ⇌ D-glucurono-6,3-lactone [mitochondria]

3545. PIt2mi (MAR13079)
   H+ [inner mitochondria] + Pi [inner mitochondria] → H+ [mitochondria] + Pi [mitochondria]
   Genes: SLC25A3

3546. Htmi (MAR13080)
   H+ [inner mitochondria] → H+ [mitochondria]
   Genes: SLC25A30 or UCP1 or SLC25A27 or UCP3 or UCP2

3547. MAR10023
   biomass [cytosol] → biomass [extracellular]

3548. acyl-CoA pool transport (Cytosol to Peroxisome) (MAR10040)
   acyl-CoA pool [cytosol] ⇌ acyl-CoA pool [peroxisome]

3549. TAG-chylomicron pool transport (Cytosol to Extracellular) (MAR10042)
   TAG-chylomicron pool [cytosol] → TAG-chylomicron pool [extracellular]

3550. TAG-chylomicron pool transport (Cytosol to Lysosome) (MAR10043)
   TAG-chylomicron pool [cytosol] ⇌ TAG-chylomicron pool [lysosome]

3551. 1,2-diacylglycerol-LD-PC pool transport(Cytosol to Golgi apparatus) (MAR10044)
   1,2-diacylglycerol-LD-PC pool [cytosol] ⇌ 1,2-diacylglycerol-LD-PC pool [Golgi apparatus]

3552. 1,2-diacylglycerol-LD-PC pool transport(Cytosol to Nucleus) (MAR10045)
   1,2-diacylglycerol-LD-PC pool [cytosol] ⇌ 1,2-diacylglycerol-LD-PC pool [nucleus]

3553. 1,2-diacylglycerol-LD-PC pool transport(Cytosol to Extracellular) (MAR10046)
   1,2-diacylglycerol-LD-PC pool [cytosol] → 1,2-diacylglycerol-LD-PC pool [extracellular]

3554. 1,2-diacylglycerol-LD-PI pool transport(Cytosol to Extracellular) (MAR10048)
   1,2-diacylglycerol-LD-PI pool [cytosol] ⇌ 1,2-diacylglycerol-LD-PI pool [nucleus]

3555. CDP-diacylglycerol-CL pool transport(Cytosol to Mitochondria) (MAR10049)
   CDP-diacylglycerol-CL pool [cytosol] ⇌ CDP-diacylglycerol-CL pool [mitochondria]

3556. fatty acid-chylomicron pool transport(Cytosol to Extracellular) (MAR10050)
   fatty acid-chylomicron pool [cytosol] → fatty acid-chylomicron pool [extracellular]

3557. fatty acid-VLDL pool transport(Cytosol to Extracellular) (MAR10051)
   fatty acid-VLDL pool [cytosol] → fatty acid-VLDL pool [extracellular]

3558. phosphatidate-LD-PI pool transport(Cytosol to Mitochondria) (MAR10053)
   phosphatidate-LD-PI pool [cytosol] ⇌ phosphatidate-LD-PI pool [mitochondria]

3559. phosphatidate-LD-PI pool transport(Cytosol to Endoplasmic reticulum) (MAR10054)
   phosphatidate-LD-PI pool [cytosol] ⇌ phosphatidate-LD-PI pool [endoplasmic reticulum]

3560. phosphatidate-LD-PI pool transport (Cytosol to Golgi apparatus) (MAR10055)
   phosphatidate-LD-PI pool [cytosol] ⇌ phosphatidate-LD-PI pool [Golgi apparatus]

3561. phosphatidate-LD-PS pool transport (Cytosol to Endoplasmic reticulum) (MAR10056)
   phosphatidate-LD-PS pool [cytosol] ⇌ phosphatidate-LD-PS pool [endoplasmic reticulum]

3562. phosphatidate-LD-PS pool transport (Cytosol to Golgi apparatus) (MAR10057)
   phosphatidate-LD-PS pool [cytosol] ⇌ phosphatidate-LD-PS pool [Golgi apparatus]

3563. protein transport (Cytosol to Endoplasmic reticulum) (MAR10058)
   [protein] [cytosol] ⇌ [protein] [endoplasmic reticulum]

3564. N-formyl-L-glutamate transport (Cytosol to Extracellular) (MAR10059)
   N-formyl-L-glutamate [cytosol] → N-formyl-L-glutamate [extracellular]

3565. MAR10073
   ATP [cytosol] + H2O [cytosol] + alpha-muricholic acid [cytosol] → ADP [cytosol] + H+ [cytosol] + Pi [cytosol] + alpha-muricholic acid [extracellular]
   Genes: ABCB11 or ABCC3
   Evidence: PMID 2018466, 6861760

3566. MAR10075
   ATP [cytosol] + H2O [cytosol] + beta-muricholic acid [cytosol] → ADP [cytosol] + H+ [cytosol] + Pi [cytosol] + beta-muricholic acid [extracellular]
   Genes: ABCB11 or ABCC3
   Evidence: PMID 2018466, 6861760

3567. MAR10079
   ATP [cytosol] + H2O [cytosol] + tauro-alpha-muricholic acid [cytosol] → ADP [cytosol] + H+ [cytosol] + Pi [cytosol] + tauro-alpha-muricholic acid [extracellular]
   Genes: ABCB11 or ABCC3
   Evidence: PMID 17404808, 19498215

3568. MAR10100
   ATP [cytosol] + H2O [cytosol] + taurodehydrocholic acid [cytosol] → ADP [cytosol] + H+ [cytosol] + Pi [cytosol] + taurodehydrocholic acid [extracellular]
   Genes: ABCB11 or ABCC3
   Evidence: PMID 17404808, 19498215

3569. MAR10101
   ATP [cytosol] + H2O [cytosol] + taurohyocholic acid [cytosol] → ADP [cytosol] + H+ [cytosol] + Pi [cytosol] + taurohyocholic acid [extracellular]
   Genes: ABCB11 or ABCC3
   Evidence: PMID 17404808, 19498215

3570. MAR10102
   ATP [cytosol] + H2O [cytosol] + glycohyocholic acid [cytosol] → ADP [cytosol] + H+ [cytosol] + Pi [cytosol] + glycohyocholic acid [extracellular]
   Genes: ABCB11 or ABCC3
   Evidence: PMID 17404808, 19498215

3571. MAR10104
   ATP [cytosol] + H2O [cytosol] + murideoxycholic acid [cytosol] → ADP [cytosol] + H+ [cytosol] + Pi [cytosol] + murideoxycholic acid [extracellular]
   Genes: ABCB11 or ABCC3
   Evidence: PMID 17404808, 19498215

3572. MAR10109
   ATP [cytosol] + H2O [cytosol] + glycodehydrocholic acid [cytosol] → ADP [cytosol] + H+ [cytosol] + Pi [cytosol] + glycodehydrocholic acid [extracellular]
   Genes: ABCB11 or ABCC3
   Evidence: PMID 17404808, 19498215

3573. MAR10115
   ATP [cytosol] + H2O [cytosol] + tauro-beta-muricholic acid [cytosol] → ADP [cytosol] + H+ [cytosol] + Pi [cytosol] + tauro-beta-muricholic acid [extracellular]
   Genes: ABCB11 or ABCC3
   Evidence: PMID 17404808, 19498215

3574. MAR10117
   ATP [cytosol] + H2O [cytosol] + tauro-omega-muricholic acid [cytosol] → ADP [cytosol] + H+ [cytosol] + Pi [cytosol] + tauro-omega-muricholic acid [extracellular]
   Genes: ABCB11 or ABCC3
   Evidence: PMID 17404808, 19498215

3575. MAR10126
   ATP [cytosol] + H2O [cytosol] + glycohyodeoxycholic acid [cytosol] → ADP [cytosol] + H+ [cytosol] + Pi [cytosol] + glycohyodeoxycholic acid [extracellular]
   Genes: ABCB11 or ABCC3
   Evidence: PMID 17404808, 19498215

3576. MAR13084
   dAMP [cytosol] ⇌ dAMP [nucleus]

3577. MAR13086
   RNA [nucleus] → RNA [cytosol]
   Genes: NUP160 and TPR and NDC1 and NUP133 and NUP37 and SEH1L and NUP50 and AAAS and NUP188 and RAE1 and NUP93 and NUP88 and NUP98 and NUP107 and NUP155 and GLE1 and NUP43 and NUP153 and NUP85 and NUP214 and NUP210 and NUP42 and NUP54 and NUP58 and RANBP2 and AHCTF1 and NUP205 and SEC13 and DDX19A and NUP35 and POM121C and NUP62
   Evidence: PMID 25836925

3578. MAR00025
   activation-ppara [nucleus] → activation-ppara [cytosol]
   Genes: ME1 or TRIB3 or SULT2A1 [LOC514658] or HMGCS1 or SLC27A1 or GLIPR1 or RGL1 or TNFRSF21 or TIAM2 or PLIN2 or NPAS2 or TXNRD1
   Evidence: PMID 12505311, 14999402, 19710929, 17604218, 16476485, 18288277, 16503871, 10529898, 11330046

3579. MAR00026
   activation-ppara [cytosol] → activation-ppara [endoplasmic reticulum]
   Genes: FDFT1 or HMGCR or CYP1A1 or FADS1 or CYP7A1
   Evidence: PMID 12505311, 14999402, 19710929, 17604218, 16476485, 18288277, 16503871, 10529898, 11330046

3580. MAR00027
   activation-ppara [cytosol] → activation-ppara [mitochondria]
   Genes: ALAS1 or CPT1A or ACADM or HMGCS2 or ACSL1 or CPT2
   Evidence: PMID 12505311, 14999402, 19710929, 17604218, 16476485, 18288277, 16503871, 10529898, 11330046

3581. MAR00028
   activation-ppara [cytosol] → activation-ppara [peroxisome]
   Genes: ACOX1 or PEX11A
   Evidence: PMID 12505311, 14999402, 19710929, 17604218, 16476485, 18288277, 16503871, 10529898, 11330046

3582. MAR00029
   activation-ppara [cytosol] → activation-ppara [extracellular]
   Genes: APOA5 or APOA1 or CCN2 or CD36 or AGT or APOA2 or ABCA1 or ANGPTL4
   Evidence: PMID 12505311, 14999402, 19710929, 17604218, 16476485, 18288277, 16503871, 10529898, 11330046

3583. MAR00030
   activation-ppara [cytosol] → activation-ppara [nucleus]
   Genes: PDK4 or FAS or SREBF1 or SCD or PLTP or SULT2A1 [LOC514658] or CBX1 [LOC101904753] or CPT1A or APOA5 or EHHADH or ACADM or APOA1 or SLC27A1 or HMGCS2 or FADS2 or CD36 or MTTP or PLIN2 or FADS1 or ACSL1 or UGT2B4 [LOC615303] or CPT2 or APOA2 or ACOX1 or FABP1 or ABCA1 or PLIN1 or PEX11A or SLC27A4 or GPD1 or ANGPTL4 or FASN or LPL or CIDEA or PNPLA2 or DGAT1 or PDIA2 or ACACA
   Evidence: PMID 12505311, 14999402, 19710929, 17604218, 16476485, 18288277, 16503871, 10529898, 11330046

3584. MAR09580
   Ca2+ [cytosol] + 4 Li+ [extracellular] → Ca2+ [extracellular] + 4 Li+ [cytosol]
   Genes: SLC8B1

3585. Na+/Ca2+-NH4+ Antiport (MAR01529)
   Ca2+ [extracellular] + 4 Na+ [cytosol] + NH4+ [extracellular] ⇌ Ca2+ [cytosol] + 4 Na+ [extracellular] + NH4+ [cytosol]
   Genes: SLC24A1 or SLC24A2
   Evidence: PMID 10484410, 10662833, 11294880, 12379639, 14770312, 9478004

3586. MAR07629, EC 3.6.3.8
   ATP [cytosol] + 2 Ca2+ [cytosol] + H2O [cytosol] → ADP [cytosol] + 2 Ca2+ [extracellular] + H+ [cytosol] + Pi [cytosol]
   Genes: ATP2C1 or ATP2B4 or ATP2C2 or ATP2B3 or ATP2B1 or ATP2A3 or ATP2B2 or ATP2A2 or ATP2A1

3587. Transport of Homocarnosine (MAR10371)
   Ca2+ [cytosol] + H+ [extracellular] + homocarnosine [cytosol] ⇌ Ca2+ [extracellular] + H+ [cytosol] + homocarnosine [extracellular]
   Evidence: PMID 24514908

3588. Calcium (Ca+2) Transport via Diffusion (Extracellular to Cytosol) (MAR11311)
   Ca2+ [extracellular] ⇌ Ca2+ [cytosol]
   Evidence: PMID 21749716

3589. MAR07630
   Ca2+ [cytosol] + 3 Na+ [extracellular] → Ca2+ [extracellular] + 3 Na+ [cytosol]
   Genes: SLC8A2 or SLC8A1

3590. MAR07631
   Ca2+ [cytosol] + K+ [cytosol] + 4 Na+ [extracellular] → Ca2+ [extracellular] + K+ [extracellular] + 4 Na+ [cytosol]
   Genes: SLC24A1 or SLC24A4 or SLC24A2 or SLC24A3 or SLC24A5

3591. MAR07632
   Ca2+ [cytosol] + 4 Na+ [extracellular] + NH3 [cytosol] → Ca2+ [extracellular] + 4 Na+ [cytosol] + NH3 [extracellular]
   Genes: SLC24A1 or SLC24A2

3592. Ca ATPase (MAR00119), EC 3.6.3.6
   ATP [cytosol] + Ca2+ [cytosol] + H2O [cytosol] → ADP [cytosol] + Ca2+ [extracellular] + H+ [extracellular] + Pi [cytosol]
   Genes: ATP2B4 or ATP2B3 or ATP2B1 or ATP2B2
   Evidence: PMID 7876199, 8396145

3593. MAR09581
   guanidine [cytosol] ⇌ guanidine [extracellular]
   Genes: SLC22A3 or SLC22A1

3594. MAR09582
   guanidine [extracellular] + H+ [extracellular] → guanidine [cytosol] + H+ [cytosol]
   Genes: SLC47A1 or SLC47A2

3595. MAR09583
   metformin [cytosol] ⇌ metformin [extracellular]
   Genes: SLC22A2 or SLC22A1

3596. MAR09584
   H+ [extracellular] + metformin [extracellular] → H+ [cytosol] + metformin [cytosol]
   Genes: SLC47A1 or SLC47A2

3597. MAR00018
   cholesterol [cytosol] ⇌ cholesterol [extracellular]
   Genes: NPC1L1

3598. MAR00019
   cholesterol-ester pool [extracellular] → cholesterol-ester pool [lysosome]
   Genes: SCARB1

3599. MAR03597
   cholesterol-ester pool [lysosome] → cholesterol-ester pool [endoplasmic reticulum]

3600. MAR00020
   cholesterol-ester pool [cytosol] ⇌ cholesterol-ester pool [endoplasmic reticulum]

3601. MAR00444
   glycerol [cytosol] ⇌ glycerol [extracellular]
   Genes: AQP7 or AQP3
   Evidence: PMID 9124577

3602. Water And Glycerol Transport by Aqp (MAR09890)
   glycerol [extracellular] + H2O [extracellular] ⇌ glycerol [cytosol] + H2O [cytosol]
   Genes: AQP9 or AQP10 or AQP7 or AQP3

3603. MAR00446
   glycerol [cytosol] ⇌ glycerol [mitochondria]
   Evidence: PMID 9124577

3604. MAR00469
   ATP [cytosol] + H2O [cytosol] + PE-LD pool [cytosol] → ADP [cytosol] + H+ [cytosol] + PE-LD pool [extracellular] + Pi [cytosol]
   Evidence: PMID 12663868, 16622704, 17404808

3605. Phosphatidylethanolamine Flippase (MAR01594), EC 3.6.3.1
   ATP [cytosol] + H2O [cytosol] + PE-LD pool [extracellular] → ADP [cytosol] + H+ [cytosol] + PE-LD pool [cytosol] + Pi [cytosol]
   Genes: ATP8A1 or ATP10A
   Evidence: PMID 10198212, 10856717, 11353404

3606. MAR08528
   PE-LD pool [cytosol] ⇌ PE-LD pool [mitochondria]

3607. MAR08527
   PE-LD pool [cytosol] ⇌ PE-LD pool [Golgi apparatus]

3608. Phosphatidylethanolamine Flippase (MAR01596), EC 3.6.3.1
   ATP [cytosol] + H2O [cytosol] + PE-LD pool [cytosol] → ADP [cytosol] + H+ [cytosol] + PE-LD pool [mitochondria] + Pi [cytosol]
   Genes: ATP8A1 or ATP10A
   Evidence: PMID 10198212, 10856717, 11353404

3609. Phosphatidylethanolamine Transport (MAR01601), EC 2.3.1.12
   PE-LD pool [extracellular] ⇌ PE-LD pool [cytosol]
   Evidence: PMID 11591435, 12814641, 15599942, 1679347, 7487879, 8188243

3610. MAR01910
   ATP [endoplasmic reticulum] + cholesterol [endoplasmic reticulum] + H2O [endoplasmic reticulum] → ADP [endoplasmic reticulum] + cholesterol [cytosol] + H+ [endoplasmic reticulum] + Pi [endoplasmic reticulum]
   Evidence: PMID 15209530

3611. MAR01911
   ATP [cytosol] + cholesterol [cytosol] + H2O [cytosol] → ADP [cytosol] + cholesterol [extracellular] + H+ [cytosol] + Pi [cytosol]
   Genes: (ABCG5 and ABCG8) or ABCA1 or ABCG1
   Evidence: PMID 12663868, 16622704, 17404808

3612. 3'-phosphoadenylyl-sulfate:cholesterol sulfotransferase (MAR01919), EC 2.8.2.2
   cholesterol + PAPS → cholesterol-sulfate + H+ + PAP  (cytosol)
   Genes: SULT2B1

3613. MAR07949
   cholesterol-sulfate [cytosol] ⇌ cholesterol-sulfate [endoplasmic reticulum]

3614. Transport of Cholesterol Sulfate, Extracellular Space, within Lipoproteins (MAR11888)
   cholesterol-sulfate [cytosol] → cholesterol-sulfate [extracellular]
   Evidence: PMID 10998465

3615. MAR01915
   cholesterol [cytosol] ⇌ cholesterol [mitochondria]

3616. MAR05046
   cholesterol [lysosome] ⇌ cholesterol [mitochondria]
   Genes: STARD3

3617. Cholesterol Intracellular Transport (MAR00123)
   cholesterol [endoplasmic reticulum] ⇌ cholesterol [mitochondria]
   Evidence: PMID 12370263, 12770731

3618. MAR01917
   cholesterol [cytosol] ⇌ cholesterol [lysosome]
   Genes: HDLBP or NPC1

3619. MAR05045
   cholesterol [lysosome] ⇌ cholesterol [endoplasmic reticulum]

3620. MAR01530
   cholesterol [cytosol] ⇌ cholesterol [endoplasmic reticulum]

3621. ATP-Binding Cassette (ABC) Tcdb:3.A.1.204.5 (MAR02221)
   ATP [endoplasmic reticulum] + cholesterol [endoplasmic reticulum] + H2O [endoplasmic reticulum] → ADP [endoplasmic reticulum] + cholesterol [extracellular] + H+ [endoplasmic reticulum] + Pi [endoplasmic reticulum]
   Genes: ABCG5 and ABCG8
   Evidence: PMID 15209530

3622. MAR01916
   cholesterol [cytosol] ⇌ cholesterol [Golgi apparatus]
   Genes: HDLBP or NPC1

3623. MAR08661
   ATP [cytosol] + cholesterol [Golgi apparatus] + H2O [cytosol] → ADP [cytosol] + cholesterol [cytosol] + H+ [cytosol] + Pi [cytosol]
   Genes: ABCA1

3624. MAR04321
   fructose [cytosol] ⇌ fructose [extracellular]
   Genes: SLC2A9 or SLC2A11 or SLC2A8 or SLC2A5 or SLC2A2
   Evidence: PMID 12750891

3625. MAR08872
   fructose [extracellular] + Na+ [extracellular] → fructose [cytosol] + Na+ [cytosol]
   Genes: SLC5A9

3626. MAR04861
   inositol [cytosol] ⇌ inositol [extracellular]
   Genes: SLC2A13
   Evidence: PMID 10785372, 1313850, 1992775, 3085711, 7822436, 8240303

3627. MAR08911
   inositol [extracellular] + Na+ [extracellular] → inositol [cytosol] + Na+ [cytosol]
   Genes: SLC5A3

3628. MAR04860
   inositol [cytosol] → inositol [endoplasmic reticulum]
   Evidence: PMID 10785372, 1313850, 1992775, 3085711, 7822436, 8240303

3629. MAR08912
   inositol [extracellular] + 2 Na+ [extracellular] → inositol [cytosol] + 2 Na+ [cytosol]
   Genes: SLC5A11 or SLC5A3

3630. MAR09611
   H+ [extracellular] + inositol [extracellular] → H+ [cytosol] + inositol [cytosol]
   Genes: SLC2A13

3631. MAR04958
   ribose [cytosol] ⇌ ribose [extracellular]
   Evidence: PMID 15234337

3632. Ribose Transport in via Proton Symporter (MAR01707)
   H+ [extracellular] + ribose [extracellular] → H+ [cytosol] + ribose [cytosol]
   Evidence: PMID 15234337

3633. MAR04989
   nicotinate [cytosol] ⇌ nicotinate [extracellular]
   Evidence: PMID 17928533

3634. Transport of Nicotinate (MAR07154)
   H+ [extracellular] + nicotinate [extracellular] → H+ [cytosol] + nicotinate [cytosol]
   Genes: SLC22A13
   Evidence: PMID 18411268, 15728713

3635. Nicotinate Transport by Smct1 (MAR09896)
   Na+ [extracellular] + nicotinate [extracellular] ⇌ Na+ [cytosol] + nicotinate [cytosol]
   Genes: SLC5A8

3636. MAR04992
   creatine [cytosol] ⇌ creatine [extracellular]
   Genes: SLC6A8
   Evidence: PMID 11165387, 12110547, 12145274, 15918910, 3896131, 9386672

3637. MAR08429
   creatine [extracellular] + 2 Na+ [extracellular] → creatine [cytosol] + 2 Na+ [cytosol]
   Genes: SLC6A8

3638. MAR08428
   creatine [cytosol] → creatine [mitochondria]

3639. MAR04999
   histamine [cytosol] ⇌ histamine [extracellular]
   Genes: SLC22A2 or SLC22A3 or SLC22A1
   Evidence: PMID 12883891

3640. S-Adenosyl-L-Methionine:Histamine N-Tele-Methyltransferase, Extracellular (MAR11777)
   histamine + SAM → H+ + SAH + N-methylhistamine  (extracellular)
   Genes: HNMT
   Evidence: PMID 12358773

3641. MAR05003
   cytidine [cytosol] ⇌ cytidine [extracellular]
   Genes: SLC29A1 or SLC29A2
   Evidence: PMID 12838422, 12006583, 14747464, 16595656, 17187757, 17279066, 7479738

3642. MAR06361
   cytidine [extracellular] + 2 Na+ [extracellular] → cytidine [cytosol] + 2 Na+ [cytosol]
   Genes: SLC28A3
   Evidence: PMID 12856181

3643. MAR07723
   cytidine [cytosol] ⇌ cytidine [mitochondria]
   Genes: SLC29A1

3644. MAR08447
   cytidine [cytosol] ⇌ cytidine [nucleus]

3645. MAR07722
   cytidine [cytosol] ⇌ cytidine [lysosome]
   Genes: SLC29A3

3646. Cytidine Transport in via Proton Symport, Reversible (MAR11397)
   cytidine [extracellular] + H+ [extracellular] ⇌ cytidine [cytosol] + H+ [cytosol]
   Genes: SLC28A3

3647. MAR05008
   deoxyuridine [cytosol] ⇌ deoxyuridine [extracellular]
   Genes: SLC29A1 or SLC29A2
   Evidence: PMID 12838422, 12006583, 14747464, 16595656, 17187757, 17279066, 7479738

3648. MAR06352
   deoxyuridine [extracellular] + Na+ [extracellular] → deoxyuridine [cytosol] + Na+ [cytosol]
   Genes: SLC28A2 or SLC28A3
   Evidence: PMID 12856181, 10772724

3649. MAR08868
   deoxyuridine [cytosol] ⇌ deoxyuridine [nucleus]

3650. MAR06362
   deoxyuridine [extracellular] + 2 Na+ [extracellular] → deoxyuridine [cytosol] + 2 Na+ [cytosol]
   Genes: SLC28A3
   Evidence: PMID 12856181

3651. MAR05013
   spermine [cytosol] ⇌ spermine [extracellular]
   Genes: SLC22A1
   Evidence: PMID 1526979

3652. Spermine Transport via Proton Antiport (MAR11317)
   H+ [cytosol] + spermine [extracellular] ⇌ H+ [extracellular] + spermine [cytosol]
   Evidence: PMID 21749716

3653. MAR06928
   spermine [cytosol] ⇌ spermine [peroxisome]

3654. MAR05021
   ascorbate [extracellular] + Na+ [extracellular] → ascorbate [cytosol] + Na+ [cytosol]
   Genes: SLC23A2 or SLC23A1
   Evidence: PMID 14977409

3655. MAR08618
   ascorbate [cytosol] ⇌ ascorbate [extracellular]

3656. MAR06275
   ascorbate [extracellular] + 2 Na+ [extracellular] → ascorbate [cytosol] + 2 Na+ [cytosol]
   Genes: SLC23A2 or SLC23A1
   Evidence: PMID 12845532

3657. Transport of L-Ascorbate by Svct1 Or Svct2 Transporter (MAR06864)
   ascorbate [extracellular] + ATP [cytosol] + H2O [cytosol] + 2 Na+ [extracellular] → ADP [cytosol] + ascorbate [cytosol] + H+ [cytosol] + 2 Na+ [cytosol] + Pi [cytosol]
   Genes: SLC23A2 or SLC23A1
   Evidence: PMID 18094143, 11396616, 17222174
   Note: https://doi.org/10.1258/000456306775141713 chapter 19, page 395-398

3658. MAR05034
   thymidine [cytosol] ⇌ thymidine [extracellular]
   Genes: SLC29A1 or SLC29A2
   Evidence: PMID 12838422, 12006583, 14747464, 16595656, 17187757, 17279066, 7479738

3659. MAR06356
   2 Na+ [extracellular] + thymidine [extracellular] → 2 Na+ [cytosol] + thymidine [cytosol]
   Genes: SLC28A3
   Evidence: PMID 12856181

3660. MAR05033
   thymidine [cytosol] ⇌ thymidine [mitochondria]
   Genes: SLC29A1
   Evidence: PMID 12838422, 12006583, 14747464, 16595656, 17187757, 17279066, 7479738

3661. MAR07726
   thymidine [cytosol] ⇌ thymidine [lysosome]
   Genes: SLC29A3

3662. Thymidine Transport in via Proton Symport Reversible (MAR11417)
   H+ [extracellular] + thymidine [extracellular] ⇌ H+ [cytosol] + thymidine [cytosol]
   Genes: SLC28A3

3663. MAR05035
   uridine [cytosol] ⇌ uridine [extracellular]
   Genes: SLC29A1 or SLC29A2
   Evidence: PMID 12838422, 12006583, 14747464, 16595656, 17187757, 17279066, 7479738

3664. MAR06351
   Na+ [extracellular] + uridine [extracellular] → Na+ [cytosol] + uridine [cytosol]
   Genes: SLC28A2
   Evidence: PMID 12856181, 10772724

3665. MAR07719
   uridine [cytosol] ⇌ uridine [mitochondria]
   Genes: SLC29A1

3666. MAR08862
   uridine [cytosol] ⇌ uridine [nucleus]

3667. MAR07718
   uridine [cytosol] ⇌ uridine [lysosome]
   Genes: SLC29A3

3668. Uridine Transport in via Proton Symport Reversible (MAR11418)
   H+ [extracellular] + uridine [extracellular] ⇌ H+ [cytosol] + uridine [cytosol]
   Genes: SLC28A3

3669. MAR06358
   2 Na+ [extracellular] + uridine [extracellular] → 2 Na+ [cytosol] + uridine [cytosol]
   Genes: SLC28A3
   Evidence: PMID 12856181

3670. MAR05041
   deoxyguanosine [extracellular] + Na+ [extracellular] → deoxyguanosine [cytosol] + Na+ [cytosol]
   Genes: SLC28A2
   Evidence: PMID 12856181, 10772724

3671. MAR06366
   deoxyguanosine [cytosol] ⇌ deoxyguanosine [extracellular]
   Genes: SLC29A1 or SLC29A2
   Evidence: PMID 12838422, 12006583, 14747464, 16595656, 17187757, 17279066, 7479738

3672. MAR06359
   deoxyguanosine [extracellular] + 2 Na+ [extracellular] → deoxyguanosine [cytosol] + 2 Na+ [cytosol]
   Genes: SLC28A3
   Evidence: PMID 12856181

3673. MAR04997
   deoxyguanosine [cytosol] → deoxyguanosine [mitochondria]
   Genes: SLC29A1 or SLC29A2
   Evidence: PMID 12006583, 16595656, 17187757, 3566277

3674. MAR05987
   Fe2+ [extracellular] + H+ [extracellular] → Fe2+ [cytosol] + H+ [cytosol]
   Genes: SLC11A1 or SLC11A2 or SLC40A1
   Evidence: PMID 14530970

3675. MAR09197
   Fe2+ [cytosol] → Fe2+ [extracellular]
   Genes: SLC40A1

3676. MAR05420
   Fe2+ [cytosol] → Fe2+ [mitochondria]
   Genes: SLC25A28

3677. Transport of Iron (Fe2+), Mitochondrial (MAR01046)
   Fe2+ [cytosol] + H+ [inner mitochondria] → Fe2+ [mitochondria] + H+ [mitochondria]
   Evidence: PMID 10383398, 12755454

3678. MAR05989
   H+ [extracellular] + zinc [extracellular] → H+ [cytosol] + zinc [cytosol]
   Genes: SLC7A6 or SLC39A14 or SLC11A2 or SLC39A8 or SLC39A5 or SLC39A6 or SLC39A3 or SLC39A1 or SLC39A4 or SLC39A10
   Evidence: PMID 14530970

3679. MAR06370
   zinc [cytosol] → zinc [extracellular]
   Genes: SLC30A1
   Evidence: PMID 12748859

3680. MAR09199
   zinc [cytosol] → zinc [Golgi apparatus]
   Genes: SLC30A6 or SLC30A7

3681. MAR09200
   zinc [cytosol] ⇌ zinc [endoplasmic reticulum]
   Genes: SLC39A7

3682. MAR06059
   H+ [extracellular] + thiamin [extracellular] → H+ [cytosol] + thiamin [cytosol]
   Genes: SLC19A2 or SLC19A3
   Evidence: PMID 14770311

3683. Thiamine Transport in via Proton Symport, Mitochondrial (MAR01791), EC 2.3.1.21
   thiamin [cytosol] + H+ [inner mitochondria] → H+ [mitochondria] + thiamin [mitochondria]
   Evidence: PMID 12014993

3684. Transport of Thiamine (MAR07592)
   ATP [cytosol] + H2O [cytosol] + thiamin [cytosol] → ADP [cytosol] + H+ [cytosol] + Pi [cytosol] + thiamin [extracellular]
   Evidence: PMID 10964259, 8254515
   Note: https://doi.org/10.1258/000456306775141713 chapter 11, page 275

3685. Thiamine Transprot (Passive - Red Blood Cell) (MAR11320)
   thiamin [extracellular] ⇌ thiamin [cytosol]
   Evidence: PMID 21749716

3686. Thiamine Transport in via Proton Antiport (MAR11433)
   H+ [cytosol] + thiamin [extracellular] ⇌ H+ [extracellular] + thiamin [cytosol]
   Genes: SLC19A2 or SLC19A3

3687. MAR06241
   noradrenaline [cytosol] ⇌ noradrenaline [extracellular]
   Genes: SLC22A2 or SLC22A3 or SLC29A4 or SLC22A1
   Evidence: PMID 12883891

3688. MAR06242
   2 Na+ [extracellular] + noradrenaline [extracellular] → 2 Na+ [cytosol] + noradrenaline [cytosol]
   Genes: SLC6A2 or SLC6A3

3689. MAR07637
   2 ATP [cytosol] + 2 H2O [cytosol] + 3 noradrenaline [cytosol] → 2 ADP [cytosol] + 2 H+ [cytosol] + 3 noradrenaline [extracellular] + 2 Pi [cytosol]
   Genes: SLC18A1 or SLC18A2

3690. MAR09615
   Na+ [extracellular] + noradrenaline [extracellular] → Na+ [cytosol] + noradrenaline [cytosol]
   Genes: SLC6A2 or SLC6A3

3691. Secretion of Noradrenaline  via Secretory Vesicle (ATP Driven) (MAR01555), EC 2.7.7.18
   ATP [cytosol] + H2O [cytosol] + noradrenaline [cytosol] → ADP [cytosol] + H+ [cytosol] + noradrenaline [extracellular] + Pi [cytosol]
   Genes: SLC18A1 or SLC18A2
   Evidence: PMID 12827358, 15383652

3692. MAR06243
   serotonin [cytosol] ⇌ serotonin [extracellular]
   Genes: SLC22A2 or SLC22A3 or SLC29A4 or SLC22A1
   Evidence: PMID 12883891

3693. MAR06244
   2 K+ [cytosol] + 2 Na+ [extracellular] + serotonin [extracellular] → 2 K+ [extracellular] + 2 Na+ [cytosol] + serotonin [cytosol]
   Genes: SLC6A4

3694. Serotonin Transport by Ent4 (MAR09905)
   H+ [extracellular] + serotonin [extracellular] ⇌ H+ [cytosol] + serotonin [cytosol]
   Genes: SLC29A4

3695. MAR09612
   Na+ [extracellular] + serotonin [extracellular] → Na+ [cytosol] + serotonin [cytosol]

3696. MAR06251
   LTD4 [cytosol] ⇌ LTD4 [extracellular]
   Evidence: PMID 12883891, 12856180, 11023036, 1554704, 18021224, 4553030, 793184, 8725559, 8781017, 12739169

3697. MAR06254
   leukotriene A4 [cytosol] ⇌ leukotriene A4 [extracellular]
   Genes: SLC22A10 [LOC522784]
   Evidence: PMID 12883891, 12856180, 11023036, 1554704, 18021224, 4553030, 793184, 8725559, 8781017, 12739169

3698. MAR06255
   leukotriene B4 [cytosol] ⇌ leukotriene B4 [extracellular]
   Genes: SLC22A10 [LOC522784]
   Evidence: PMID 12883891, 12856180, 11023036, 1554704, 18021224, 4553030, 793184, 8725559, 8781017, 12739169

3699. MAR06256
   leukotriene F4 [cytosol] ⇌ leukotriene F4 [extracellular]
   Genes: SLC22A10 [LOC522784]
   Evidence: PMID 12883891, 12856180, 11023036, 1554704, 18021224, 4553030, 793184, 8725559, 8781017, 12739169

3700. MAR06257
   reverse triiodthyronine [cytosol] ⇌ reverse triiodthyronine [extracellular]
   Genes: SLCO4A1 or SLCO1C1
   Evidence: PMID 12883891, 12856180, 11023036, 1554704, 18021224, 4553030, 793184, 8725559, 8781017, 12739169

3701. MAR06259
   prostaglandin A1 [cytosol] ⇌ prostaglandin A1 [extracellular]
   Genes: SLC22A10 [LOC522784]
   Evidence: PMID 12883891, 12856180, 11023036, 1554704, 18021224, 4553030, 793184, 8725559, 8781017, 12739169

3702. MAR06261
   prostaglandin B1 [cytosol] ⇌ prostaglandin B1 [extracellular]
   Genes: SLC22A10 [LOC522784]
   Evidence: PMID 12883891, 12856180, 11023036, 1554704, 18021224, 4553030, 793184, 8725559, 8781017, 12739169

3703. MAR06262
   prostaglandin B2 [cytosol] ⇌ prostaglandin B2 [extracellular]
   Genes: SLC22A10 [LOC522784]
   Evidence: PMID 12883891, 12856180, 11023036, 1554704, 18021224, 4553030, 793184, 8725559, 8781017, 12739169